A KEGG organism pathway
Organism: Wolbachia endosymbiont of Drosophila yakuba (Prokaryotes > Bacteria > Alphaproteobacteria > Wolbachia)
Genes are placed on KEGG's reference pathway by orthology. The organism may not use every step.

Reactions:
* L-Selenocystathionine => Selenohomocysteine. L-Selenocystathionine + H2O <=> Selenohomocysteine + Ammonia + Pyruvate (R04941, EC 4.4.1.13). Catalysed by cysteine-S-conjugate beta-lyase: metC (wYak_06750).
* L-Selenomethionine => Selenomethionyl-tRNA(Met). ATP + L-Selenomethionine + tRNA(Met) <=> AMP + Diphosphate + Selenomethionyl-tRNA(Met) (R04773, EC 6.1.1.10). Catalysed by methionyl-tRNA synthetase: metG (wYak_01800).
* Selenite => Hydrogen selenide. Hydrogen selenide + 3 NADP+ + 3 H2O <=> Selenite + 3 NADPH + 5 H+ (R03596, EC 1.8.1.9). Catalysed by thioredoxin reductase (NADPH): trxB (wYak_04950), wYak_06890.
* Methylselenic acid => Methaneselenol. 2 NADPH + 2 H+ + Methylselenic acid <=> 2 NADP+ + 2 H2O + Methaneselenol (R09372, EC 1.8.1.9). Catalysed by thioredoxin reductase (NADPH): trxB, wYak_06890.

The pathway described above: Selenocompound metabolism - Wolbachia endosymbiont of Drosophila yakuba
KEGG pathway wey00450
Class: Metabolism > Metabolism of other amino acids
